Pathway: Biosynthesis of unsaturated fatty acids - Yersinia pseudotuberculosis ATCC 6904
KEGG pathway ypq01040
Organism: Yersinia pseudotuberculosis ATCC 6904 (Prokaryotes > Bacteria > Enterobacteria > Yersinia)
The steps and any description are KEGG's general ones. This genome's genes are matched to them by orthology.
Class: Metabolism > Lipid metabolism

Reactions
* Palmitoyl-CoA => Hexadecanoic acid. Palmitoyl-CoA + H2O <=> CoA + Hexadecanoic acid (R01274, EC 3.1.2.2, 3.1.2.20, 3.1.2.-). Catalysed by acyl-CoA thioesterase I: DJ40_1270; acyl-CoA thioesterase II: tesB (DJ40_1383); acyl-CoA thioesterase: DJ40_184.
